Glutathione metabolism in an organism or community that the file does not name
Subsystem of Psychrobacter_sp_A36_bc80_testmultiplegenomes (TheMEMOLab/SalmonMicrobialGenomeAtlas_SMGA), a genome-scale metabolic model of an organism or community that the file does not name. It holds 6 reactions and 13 genes.
The model file names no subsystems; reactions are grouped by the subsystem or pathway that their identifiers have in BiGG, VMH, KEGG or MetaCyc, so a group may be only a fragment of its pathway.

1. glutathione NADP plus oxidoreductase, EC 1.6.4.2, 1.8.1.7
   NADP+ + 2 Reduced glutathione => H+ + NADPH + Oxidized glutathione  (cytosol)
   Genes: Psychrobacter_sp._A36_bc80__testmultiplegenomes.RAST.CDS.1582 or Psychrobacter_sp._A36_bc80__testmultiplegenomes.RAST.CDS.1581

2. glutathione hydrogen peroxide oxidoreductase, EC 1.11.1.9
   Hydrogen peroxide + 2 Reduced glutathione => 2 H2O + Oxidized glutathione  (cytosol)
   Genes: Psychrobacter_sp._A36_bc80__testmultiplegenomes.RAST.CDS.3299

3. glutathione gamma glutamylaminopeptidase, EC 2.3.2.2, 3.4.19.13
   H2O + Reduced glutathione <=> L-Glutamate + Cys Gly  (cytosol)
   Genes: Psychrobacter_sp._A36_bc80__testmultiplegenomes.RAST.CDS.2436 or Psychrobacter_sp._A36_bc80__testmultiplegenomes.RAST.CDS.2435

4. L cysteinylglycine dipeptidase, EC 3.4.11.1, 3.4.11.2, 3.4.11.23
   H2O + Cys Gly <=> Glycine + L-Cysteine  (cytosol)
   Genes: Psychrobacter_sp._A36_bc80__testmultiplegenomes.RAST.CDS.3878 or (Psychrobacter_sp._A36_bc80__testmultiplegenomes.RAST.CDS.2847 or Psychrobacter_sp._A36_bc80__testmultiplegenomes.RAST.CDS.2846) or (Psychrobacter_sp._A36_bc80__testmultiplegenomes.RAST.CDS.614 or Psychrobacter_sp._A36_bc80__testmultiplegenomes.RAST.CDS.615)

5. L glutamate L cysteine gamma ligase ADP forming, EC 6.3.2.2
   ATP + L-Glutamate + L-Cysteine => H+ + ADP + Phosphate + Gamma-L-Glutamyl-L-cysteine  (cytosol)
   Genes: Psychrobacter_sp._A36_bc80__testmultiplegenomes.RAST.CDS.628

6. gamma L glutamyl L cysteine glycine ligase ADP forming, EC 6.3.2.3
   ATP + Glycine + Gamma-L-Glutamyl-L-cysteine => H+ + ADP + Phosphate + Reduced glutathione  (cytosol)
   Genes: Psychrobacter_sp._A36_bc80__testmultiplegenomes.RAST.CDS.1488 or Psychrobacter_sp._A36_bc80__testmultiplegenomes.RAST.CDS.1487

Genes: Psychrobacter_sp._A36_bc80__testmultiplegenomes.RAST.CDS.1582, Psychrobacter_sp._A36_bc80__testmultiplegenomes.RAST.CDS.1581, Psychrobacter_sp._A36_bc80__testmultiplegenomes.RAST.CDS.3299, Psychrobacter_sp._A36_bc80__testmultiplegenomes.RAST.CDS.2436, Psychrobacter_sp._A36_bc80__testmultiplegenomes.RAST.CDS.2435, Psychrobacter_sp._A36_bc80__testmultiplegenomes.RAST.CDS.1488, Psychrobacter_sp._A36_bc80__testmultiplegenomes.RAST.CDS.1487, Psychrobacter_sp._A36_bc80__testmultiplegenomes.RAST.CDS.628, Psychrobacter_sp._A36_bc80__testmultiplegenomes.RAST.CDS.3878, Psychrobacter_sp._A36_bc80__testmultiplegenomes.RAST.CDS.2847, Psychrobacter_sp._A36_bc80__testmultiplegenomes.RAST.CDS.2846, Psychrobacter_sp._A36_bc80__testmultiplegenomes.RAST.CDS.614, Psychrobacter_sp._A36_bc80__testmultiplegenomes.RAST.CDS.615